One subsystem of KBase model GCF_000222485.1, a genome-scale metabolic model of Cyclobacterium marinum DSM 745: 4 reactions and 6 genes.
The model file names no subsystems; reactions are grouped by the subsystem or pathway that their identifiers have in BiGG, VMH, KEGG or MetaCyc, so a group may be only a fragment of its pathway.

- 3-Hydroxypropanoyl-CoA <-> H2O + Acrylyl-CoA in the cytosol. 3-Hydroxypropionyl-CoA hydro-lyase (EC 4.2.1.116, 4.2.1.17), encoded by CYCMA_RS02210. KEGG R03045.
- L-Aspartate + H+ -> CO2 + beta-Alanine in the cytosol. L-aspartate 1-carboxy-lyase (beta-alanine-forming) (EC 4.1.1.11, 4.1.1.15), encoded by CYCMA_RS06465. KEGG R00489.
- NADH + 2 H+ + beta-Alanine <-> H2O + NAD + 3-Aminopropanal in the cytosol. 3-aminopropanal:NAD+ oxidoreductase (EC 1.2.1.-, 1.2.1.19, 1.2.1.3), encoded by CYCMA_RS19430 and CYCMA_RS02360 and CYCMA_RS21830. KEGG R00904.
- ATP + beta-Alanine + Pantoate -> PPi + AMP + 2 H+ + PAN in the cytosol. (R)-Pantoate:beta-alanine ligase (AMP-forming) (EC 6.3.2.1), encoded by CYCMA_RS06460. KEGG R02473.

Genes: CYCMA_RS02210, CYCMA_RS06465, CYCMA_RS19430, CYCMA_RS02360, CYCMA_RS21830, CYCMA_RS06460

Subsystem: beta-Alanine metabolism